Organism: Saccharomyces cerevisiae
Category: Metabolic

Summary:
The biosynthesis of cardiolipin (CL) begins in the endoplasmic reticulum. Glycerone phosphate interacts with an NADPH resulting in the release of NADP and glycerol 3-phosphate. Glycerol 3-phosphate reacts with glycerol-3-phosphate O-acyltransferase resulting in the release of 1-acyl-sn-glycerol 3-phosphate (lysophosphatidic acid or LysoPA). The resulting compound reacts with an acyl-CoA via lysophosphatidate acyltransferase, resulting in the release of a phosphatidic acid (PA or 1,2-diacyl-sn-glycerol 3-phosphate). Phosphatidic acid is transported to the mitochondrial outer membrane. Once in, it gets transported into the mitochondrial inner membrane. The phosphatidic acid reacts with cytidine triphosphate through a phosphatidate cytidyltransferase resulting in the release of a CDP-diacylglycerol (CDP-DG). The resulting compound reacts with a glycerol 3-phosphate through a CDP-diacylglycerol-glycerol-3-phosphate 3-phosphatidyltransferase resulting in the release of cytidine monophosphate and phosphatidylglycerophosphate (PGP). PGP reacts with phosphatidylglycerophosphatase GEP4 resulting in the release of phosphatidylglycerol (PG). PG reacts with a CDP-DG through a cardiolipin synthase resulting in the release of CL and cytidine monophosphate. Cardiolipin remodelling begins with the removal of an acyl chain to form 1-monolysocardiolipin (1-MLCL) via the lipase Cld1p. This is followed by the enzyme Taz1p transferring an acyl chain from a phospholipid (e.g. phosphatidylcholine) to reform cardiolipin.

Proteins:
Glycerol-3-phosphate O-acyltransferase 2 (GPT2, P36148); Glycerol-3-phosphate O-acyltransferase 1 (SCT1, P32784); acyl-CoA:lyso-phospholipid acyltransferase (ALE1, Q08548); Probable 1-acyl-sn-glycerol-3-phosphate acyltransferase (SLC1, P33333); Lipase 4 (TGL4, P36165); Lysophosphatidic acid:oleoyl-CoA acyltransferase 1 (LOA1, Q06508); Lipase 5 (TGL5, Q12043); CDP-diacylglycerol--glycerol-3-phosphate 3-phosphatidyltransferase (PGS1, P25578); Phosphatidate cytidylyltransferase, mitochondrial (TAM41, P53230); Phosphatidylglycerophosphatase GEP4, mitochondrial (GEP4, P38812); Protein UPS1, mitochondrial (UPS1, Q05776); Mitochondrial distribution and morphology protein 34 (MDM34, P53083); Phosphatidate cytidylyltransferase (CDS1, P38221); Mitochondrial distribution and morphology protein 35 (MDM35, O60200); Maintenance of mitochondrial morphology protein 1 (MMM1, P41800); Mitochondrial distribution and morphology protein 10 (MDM10, P18409); Mitochondrial distribution and morphology protein 12 (MDM12, Q92328); Cardiolipin synthase (CMP-forming) (CRD1, Q07560); lipase Cldp1 (CENPK1137D_3078, N1P9W4); transacylase Taz1p (CENPK1137D_1833, N1NWI7)

Metabolites:
(2E)-Hexadecenoyl-CoA; 1-MLCL(0:0/14:1(9Z)/15:0/15:0); 1-palmitoylglycerol 3-phosphate; 2-MLCL(14:1(9Z)/15:0/15:0/0:0); CDP-DG(14:1(9Z)/15:0); CDP-DG(15:0/18:1(9Z)); CL(14:1(9Z)/15:0/15:0/18:1(9Z)); Coenzyme A; Cytidine monophosphate; Cytidine triphosphate; Glycerol 3-phosphate; Glycerone phosphate; Hydrogen Ion; NADP; NADPH; PA(14:1(9Z)/15:0); PG(16:0/16:0); PGP(16:0/16:0); Palmityl-CoA; Phosphate; Pyrophosphate; Water

Reactions and transport:
1. Hydrogen Ion + Glycerone phosphate + NADPH => NADP + Glycerol 3-phosphate
2. (2E)-Hexadecenoyl-CoA + Glycerol 3-phosphate => Coenzyme A + 1-palmitoylglycerol 3-phosphate; catalyst: Glycerol-3-phosphate O-acyltransferase (GPT2, SCT1)
3. Palmityl-CoA + 1-palmitoylglycerol 3-phosphate => Coenzyme A + PA(14:1(9Z)/15:0); catalyst: oleoyl-CoA: lysophosphatidate acyltransferase (LOA1, ALE1, TGL4, SLC1, TGL5)
4. Transport: PA(14:1(9Z)/15:0) [Endoplasmic Reticulum] => PA(14:1(9Z)/15:0) [Mitochondrial Outer Membrane]; transporter: ERMES COMPLEX (MMM1, MDM12, MDM10, MDM34)
5. Transport: PA(14:1(9Z)/15:0) [Mitochondrial Outer Membrane] => PA(14:1(9Z)/15:0) [Inner Membrane]; transporter: Ups1/Mdm35p heterodimer (UPS1, MDM35)
6. Cytidine triphosphate + Hydrogen Ion + PA(14:1(9Z)/15:0) => CDP-DG(14:1(9Z)/15:0) + Pyrophosphate; catalyst: Phosphatidate cytidylyltransferase (CDS1, TAM41); EC 2.7.7.41
7. CDP-DG(14:1(9Z)/15:0) + Glycerol 3-phosphate => Cytidine monophosphate + PGP(16:0/16:0) + Hydrogen Ion; catalyst: CDP-diacylglycerol--glycerol-3-phosphate 3-phosphatidyltransferase (PGS1); EC 2.7.8.5
8. Water + PGP(16:0/16:0) => PG(16:0/16:0) + Phosphate; catalyst: Phosphatidylglycerophosphatase GEP4, mitochondrial (GEP4); EC 3.1.3.27
9. PG(16:0/16:0) + CDP-DG(15:0/18:1(9Z)) => Cytidine monophosphate + CL(14:1(9Z)/15:0/15:0/18:1(9Z)) + Hydrogen Ion; catalyst: Cardiolipin synthase (CMP-forming) (CRD1); EC 2.7.8.41
10. CL(14:1(9Z)/15:0/15:0/18:1(9Z)) => CL(14:1(9Z)/15:0/15:0/18:1(9Z)) (the change is not specified)
11. CL(14:1(9Z)/15:0/15:0/18:1(9Z)) => 1-MLCL(0:0/14:1(9Z)/15:0/15:0); catalyst: lipase Cldp1 (CENPK1137D_3078)
12. 1-MLCL(0:0/14:1(9Z)/15:0/15:0) => 2-MLCL(14:1(9Z)/15:0/15:0/0:0)
13. 2-MLCL(14:1(9Z)/15:0/15:0/0:0) => 2-MLCL(14:1(9Z)/15:0/15:0/0:0) (the change is not specified)
14. 2-MLCL(14:1(9Z)/15:0/15:0/0:0) => CL(14:1(9Z)/15:0/15:0/18:1(9Z)); catalyst: transacylase Taz1p (CENPK1137D_1833)

Pathway: Cardiolipin Biosynthesis CL(14:1(9Z)/15:0/15:0/18:1(9Z)) (SMP0009852, PW010710)